Salvage pathways in Saccharomyces cerevisiae
Subsystem of Lahtvee2016 - Automatically generated model for S. cerevisiae - osmo200_3 (BioModels MODEL1511100011), a genome-scale metabolic model of Saccharomyces cerevisiae. It holds 57 reactions.

1. Adenylate kinase cytosolic (r0374), EC 2.7.4.3
   AMP + ATP <=> 2 ADP  (cytosol)

2. Adenylate kinase cytosolic (r0375), EC 2.7.4.3
   AMP + GTP <=> ADP + GDP  (cytosol)

3. AMP deaminase (AMD1_2_OLD), EC 3.5.4.6
   AMP + H2O => D-ribose 5-phosphate + adenine  (cytosol)

4. Adenosine deaminase (r0380), EC 3.5.4.4
   adenine + H2O => hypoxanthine + NH3  (cytosol)

5. Hypoxanthine-guanine phosphoribosyltransferase (r0383), EC 2.4.2.8
   5-phospho-alpha-D-ribose 1-diphosphate + hypoxanthine => IMP + diphosphate  (cytosol)

6. Purine nucleoside phosphorylase (r0364), EC 2.4.2.1
   deoxyinosine + phosphate <=> 2-deoxyribose 1-phosphate + hypoxanthine  (cytosol)

7. Purine nucleoside phosphorylase (r0365), EC 2.4.2.1
   deoxyadenosine + phosphate <=> 2-deoxyribose 1-phosphate + adenine  (cytosol)

8. Purine nucleoside phosphorylase (r0366), EC 2.4.2.1
   deoxyguanosine + phosphate <=> 2-deoxyribose 1-phosphate + guanine  (cytosol)

9. Hypoxanthine-guanine phosphoribosyltransferase (r0384), EC 2.4.2.8
   5-phospho-alpha-D-ribose 1-diphosphate + guanine => GMP + diphosphate  (cytosol)

10. 5'-nucleotidase (r0388), EC 3.1.3.5
   GMP + H2O => guanosine + phosphate  (cytosol)

11. Purine nucleoside phosphorylase (PNP1_8_OLD), EC 2.4.2.1
   alpha-D-ribose 1-phosphate + guanine <=> guanosine + phosphate  (cytosol)

12. Guanosine kinase (r0382), EC 2.7.1.73
   guanosine + ATP => GMP + ADP  (cytosol)

13. Uridine nucleosidase (URH1_1_OLD), EC 3.2.2.3
   guanosine + H2O => D-ribose + guanine  (cytosol)

14. Adenine phosphoribosyltransferase 1 (r0362), EC 2.4.2.7
   5-phospho-alpha-D-ribose 1-diphosphate + adenine => AMP + diphosphate  (cytosol)

15. Purine nucleoside phosphorylase (PNP1_7_OLD), EC 2.4.2.1
   alpha-D-ribose 1-phosphate + adenine <=> adenosine + phosphate  (cytosol)

16. Adenosine deaminase (r0363), EC 3.5.4.4
   adenosine + H2O => inosine + NH3  (cytosol)

17. Purine nucleoside phosphorylase (PNP1_6_OLD), EC 2.4.2.1
   alpha-D-ribose 1-phosphate + hypoxanthine <=> inosine + phosphate  (cytosol)

18. Inosine kinase (r0381), EC 2.7.1.73
   inosine + ATP => IMP + ADP  (cytosol)

19. Uridine nucleosidase (URH1_2_OLD), EC 3.2.2.3
   adenosine + H2O => D-ribose + adenine  (cytosol)

20. Adenosine kinase (r0373), EC 2.7.1.20
   adenosine + ATP => AMP + ADP  (cytosol)

21. CMP glycosylase (r0440), EC 3.2.2.10
   CMP + H2O => cytosine + D-ribose 5-phosphate  (cytosol)

22. Ribonucleoside-diphosphate reductase large chain 1 (RNR1_1_OLD), EC 1.17.4.1
   ADP + reduced thioredoxin => dADP + H2O + oxidized thioredoxin  (cytosol)

23. Adenylate kinase, dAMP kinase (r0379), EC 2.7.4.11
   dAMP + ATP <=> ADP + dADP  (cytosol)

24. Nucleoside diphosphate kinase (r0398), EC 2.7.4.6
   dADP + ATP <=> ADP + dATP  (cytosol)

25. Ribonucleoside-diphosphate reductase large chain 1 (RNR1_2_OLD), EC 1.17.4.1
   GDP + reduced thioredoxin => dGDP + H2O + oxidized thioredoxin  (cytosol)

26. Nucleoside diphosphate kinase (r0397), EC 2.7.4.6
   dGDP + ATP <=> ADP + dGTP  (cytosol)

27. Nucleoside triphosphatase (r0408), EC 3.6.1.-
   dGTP + 3 H2O => deoxyguanosine + 3 phosphate  (cytosol)

28. Ribonucleoside-diphosphate reductase large chain 1 (RNR1_3_OLD), EC 1.17.4.1
   CDP + reduced thioredoxin => dCDP + H2O + oxidized thioredoxin  (cytosol)

29. Nucleoside diphosphate kinase (r0446), EC 2.7.4.6
   ATP + dCDP <=> ADP + dCTP  (cytosol)

30. Ribonucleoside-diphosphate reductase large chain 1 (RNR1_4_OLD), EC 1.17.4.1
   UDP + reduced thioredoxin => dUDP + H2O + oxidized thioredoxin  (cytosol)

31. Uridylate kinase (URA6_3_OLD), EC 2.7.4.-
   ATP + dUMP <=> ADP + dUDP  (cytosol)

32. Nucleoside diphosphate kinase (r0445), EC 2.7.4.6
   ATP + dUDP <=> ADP + dUTP  (cytosol)

33. Ribonucleoside-diphosphate reductase large chain 2 (RNR3_OLD), EC 1.17.4.1
   ADP + reduced thioredoxin => dADP + H2O + oxidized thioredoxin  (cytosol)

34. 5'-nucleotidase (r0427), EC 3.1.3.5
   dUMP + H2O => deoxyuridine + phosphate  (cytosol)

35. 5'-nucleotidase (r0428), EC 3.1.3.5
   dTMP + H2O => thymidine + phosphate  (cytosol)

36. 5'-nucleotidase (r0385), EC 3.1.3.5
   dAMP + H2O => deoxyadenosine + phosphate  (cytosol)

37. Adenosine deaminase (r0396), EC 3.5.4.4
   deoxyadenosine + H2O => deoxyinosine + NH3  (cytosol)

38. 5'-nucleotidase (r0386), EC 3.1.3.5
   dGMP + H2O => deoxyguanosine + phosphate  (cytosol)

39. 5'-nucleotidase (r0429), EC 3.1.3.5
   dCMP + H2O => deoxycytidine + phosphate  (cytosol)

40. 5'-nucleotidase (r0387), EC 3.1.3.5
   AMP + H2O => adenosine + phosphate  (cytosol)

41. Uridine phosphorylase (U22__OLD), EC 2.4.2.3
   uridine + phosphate <=> uracil + alpha-D-ribose 1-phosphate  (cytosol)

42. Purine nucleoside phosphorylase (PNP1_9_OLD), EC 2.4.2.1
   alpha-D-ribose 1-phosphate + xanthine <=> xanthosine + phosphate  (cytosol)

43. Nucleoside triphosphatase (r0441), EC 3.6.1.-
   GTP + 3 H2O => guanosine + 3 phosphate  (cytosol)

44. Ribonucleoside-triphosphate reductase (U35__OLD), EC 1.17.4.2
   ATP + reduced thioredoxin => dATP + H2O + oxidized thioredoxin  (cytosol)

45. Ribonucleoside-triphosphate reductase (U36__OLD), EC 1.17.4.2
   GTP + reduced thioredoxin => dGTP + H2O + oxidized thioredoxin  (cytosol)

46. Xanthine phosphoribosyltransferase 1 (r0372), EC 2.4.2.-
   5-phospho-alpha-D-ribose 1-diphosphate + xanthine => xanthosine 5'-phosphate + diphosphate  (cytosol)

47. 5'-nucleotidase (r0390), EC 3.1.3.5
   xanthosine 5'-phosphate + H2O => xanthosine + phosphate  (cytosol)

48. Nucleoside diphosphate kinase (r0443), EC 2.7.4.6
   ATP + UDP <=> ADP + UTP  (cytosol)

49. Ribonucleoside-triphosphate reductase (U38__OLD), EC 1.17.4.2
   UTP + reduced thioredoxin => dUTP + H2O + oxidized thioredoxin  (cytosol)

50. Nucleoside diphosphate kinase (r0444), EC 2.7.4.6
   ATP + CDP <=> ADP + CTP  (cytosol)

51. Ribonucleoside-triphosphate reductase (U37__OLD), EC 1.17.4.2
   CTP + reduced thioredoxin => dCTP + H2O + oxidized thioredoxin  (cytosol)

52. Nucleoside diphosphate kinase (r0447), EC 2.7.4.6
   dTDP + ATP <=> ADP + dTTP  (cytosol)

53. Nucleoside diphosphate kinase (r0399), EC 2.7.4.6
   GDP + ATP <=> ADP + GTP  (cytosol)

54. Adenylate kinase 2 (r0377), EC 2.7.4.3
   AMP + ATP <=> 2 ADP  (mitochondria)

55. Adenylate kinase 2 (r0378), EC 2.7.4.3
   AMP + GTP <=> ADP + GDP  (mitochondria)

56. Adenylate kinase cytosolic (r0376), EC 2.7.4.3
   AMP + ITP <=> IDP + ADP  (cytosol)

57. Nucleoside diphosphate kinase (r0400), EC 2.7.4.6
   IDP + ATP <=> ITP + ADP  (cytosol)